Phospholipid Biosynthesis CL(10:0/18:0/22:1(11Z)/22:1(11Z)) (PW757248)

Organism: Escherichia coli
Category: Metabolic

Summary
Phospholipids are membrane components in E. coli. The major phospholipids of E. coli are phosphatidylethanolamine, phosphatidylglycerol and cardiolipin. All phospholipids contain sn-glycerol-3-phosphate esterified with fatty acids at the sn-1 and sn-2 positions. The reaction starts from a glycerone phosphate (dihydroxyacetone phosphate) produced in glycolysis. The glycerone phosphate is transformed to a sn-glycerol 3-phosphate (glycerol 3 phosphate) by NADPH driven glycerol-3-phosphate dehydrogenase. Sn-glycerol 3-phosphate is transformed to a 1-acyl-sn-glycerol 3-phosphate(1-oleyl-2-lyso-phosphatidate , 1-palmitoylglycerol 3-phosphate , 1-stearoyl-sn-glycerol 3-phosphate). This can be achieve by a sn-glycerol-3-phosphate 1-0-acyltransferase that interacts either with a long-chain acyl-CoA or with an acyl-[acp]. The 1-acyl-sn-glycerol 3-phosphate is transformed into a 1,2-diacyl-sn-glycerol 3-phosphate through a 1-acylglycerol-3-phosphate O-acyltransferase. This compound is then converted into a CPD-diacylglycerol through a CTP (phosphatidate cytididyltransferase. CPD-diacylglycerol can be transformed either to a L-1-phosphatidylserine or a L-1-phosphatidylglycerol-phosphate through a phosphatidylserine synthase or a phosphatidylglycerophosphate synthase respectively. The L-1-phosphatidylserine transforms into L-1-phosphatidylethanolamine through a phosphatidylserine decarboxylase, o the other hand L-1-phosphatidylglycerol-phosphate gets transformed into a L-1-phosphatidyl-glycerol through a phosphatidylglycerophosphatase. These 2 products combines produce a cardiolipin and a ethanolamine. The L-1 phosphatidyl-glycerol can also interact with cardiolipin synthase resulting in a glycerol and a cardiolipin.

References
PMID 26443744